Cationic antimicrobial peptide (CAMP) resistance - Psychrobacter sp. KFRI-CH2-11
KEGG pathway psyk01503
Organism: Psychrobacter sp. KFRI-CH2-11 (Prokaryotes > Bacteria > other Gammaproteobacteria > Psychrobacter)
Genes are placed on KEGG's reference pathway by orthology. The organism may not use every step.
Class: Human Diseases > Drug resistance: antimicrobial

Interactions and regulation (reference wiring, genes placed by orthology):
  AADH33_06305 [cpxA] activates AADH33_06300 [cpxR].
  AADH33_06300 [cpxR] induces expression of AADH33_12080 [degP] and AADH33_12225 [dsbA].
  AADH33_00550 [acrA]/AADH33_03595 [acrA] binds AADH33_00555 [acrB]/AADH33_03590 [acrB].
  The complex of AADH33_00550 [acrA]/AADH33_03595 [acrA] + AADH33_00555 [acrB]/AADH33_03590 [acrB] binds AADH33_05385 [tolC].
  lpxA activates KDO2-lipid A.

Genes:
  AADH33_06305: ATP-binding protein [K07640; EC 2.7.13.3]
  AADH33_06300: response regulator transcription factor [K07662]
  AADH33_12080: Do family serine endopeptidase [K04771; EC 3.4.21.107]
  AADH33_12225: thiol:disulfide interchange protein DsbA/DsbL [K03673; EC 1.8.4.15]
  AADH33_00550: efflux RND transporter periplasmic adaptor subunit [K03585]
  AADH33_03595: efflux RND transporter periplasmic adaptor subunit [K03585]
  AADH33_00555: efflux RND transporter permease subunit [K18138]
  AADH33_03590: efflux RND transporter permease subunit [K18138]
  AADH33_05385: TolC family protein [K12340]
  lpxA (AADH33_09110): (GenBank) acyl-ACP--UDP-N-acetylglucosamine O-acyltransferase [K00677; EC 2.3.1.129]
